One subsystem of AGORA2 Bacillus cereus MSX A12, a genome-scale metabolic model of Bacillus cereus MSX A12, version 2.01: 3 reactions and 1 gene.

1. 3-fluorocyclohexadiene-cis,cis-1,2-diol-1-carboxylate:NAD+oxidoreductase (decarboxylating)
   3-Fluorocyclohexadiene-cis,cis-1,2-diol-1-carboxylate + NAD+ → 3-Fluorocatechol + CO2 + NADH  (cytosol)
   Genes: WP_001048423.1

2. 4-fluorocyclohexadiene-cis,cis-1,2-diol-1-carboxylate:NAD+oxidoreductase (decarboxylating)
   4-Fluorocyclohexadiene-cis,cis-1,2-diol-1-carboxylate + NAD+ ⇌ 4-Fluorocatechol + CO2 + NADH  (cytosol)
   Genes: WP_001048423.1

3. 5-Fluorocyclohexadiene-cis,cis-1,2-diol-1-carboxylate:NAD+oxidoreductase (decarboxylating)
   5-Fluorocyclohexadiene-cis,cis-1,2-diol-1-carboxylate + NAD+ ⇌ 4-Fluorocatechol + CO2 + NADH  (cytosol)
   Genes: WP_001048423.1

Subsystem: Fluorobenzoate degradation